Lactobacillus plantarum AY01 (Tjmoutinho/Lactobacillus): Drug metabolism - cytochrome P450
Organism: Lactiplantibacillus plantarum AY01
3 reactions and 5 genes.
The model file names no subsystems; reactions are grouped by the subsystem or pathway that their identifiers have in BiGG, VMH, KEGG or MetaCyc, so a group may be only a fragment of its pathway.

1. 4-hydroxy-5-phenyltetrahydro-1,3-oxazin-2-one:NAD+ oxidoreductase, EC 1.1.1.1
   NAD + 4-Hydroxy-5-phenyltetrahydro-1,3-oxazin-2-one <=> NADH + H+ + 5-Phenyl-1,3-oxazinane-2,4-dione  (cytosol)
   Genes: 1358413_._3_._peg_._1677 or 1358413_._3_._peg_._180 or 1358413_._3_._peg_._2286 or 1358413_._3_._peg_._912 or 1358413_._3_._peg_._977

2. alcophosphamide:NAD+ oxidoreductase, EC 1.1.1.1
   NADH + H+ + Aldophosphamide <=> NAD + Alcophosphamide  (cytosol)
   Genes: 1358413_._3_._peg_._1677 or 1358413_._3_._peg_._180 or 1358413_._3_._peg_._2286 or 1358413_._3_._peg_._912 or 1358413_._3_._peg_._977

3. 2-phenyl-1,3-propanediol monocarbamate:NAD+ oxidoreductase, EC 1.1.1.1
   NAD + 2-Phenyl-1,3-propanediol monocarbamate <=> NADH + H+ + 3-Carbamoyl-2-phenylpropionaldehyde  (cytosol)
   Genes: 1358413_._3_._peg_._1677 or 1358413_._3_._peg_._180 or 1358413_._3_._peg_._2286 or 1358413_._3_._peg_._912 or 1358413_._3_._peg_._977

Genes: 1358413_._3_._peg_._1677, 1358413_._3_._peg_._180, 1358413_._3_._peg_._2286, 1358413_._3_._peg_._912, 1358413_._3_._peg_._977